A KEGG organism pathway
Organism: Astur gentilis (Northern goshawk) (Eukaryotes > Animals > Birds > Accipitriformes)
Genes are placed on KEGG's reference pathway by orthology. The organism may not use every step.
Only part of this genome's gene assignments is listed here. (part 3 of 3)

Further reactions:
  N6-(L-1,3-Dicarboxypropyl)-L-lysine <=> L-Lysine. N6-(L-1,3-Dicarboxypropyl)-L-lysine + NADP+ + H2O <=> L-Lysine + 2-Oxoglutarate + NADPH + H+ (R00716, EC 1.5.1.8). Catalysed by alpha-aminoadipic semialdehyde synthase: AASS.
  L-2-Aminoadipate <=> L-2-Aminoadipate 6-semialdehyde. L-2-Aminoadipate 6-semialdehyde + NAD+ + H2O <=> L-2-Aminoadipate + NADH + H+ (R03102, EC 1.2.1.31). Catalysed by aldehyde dehydrogenase family 7 member A1: ALDH7A1.
  L-2-Aminoadipate <=> L-2-Aminoadipate 6-semialdehyde. L-2-Aminoadipate 6-semialdehyde + NADP+ + H2O <=> L-2-Aminoadipate + NADPH + H+ (R03103, EC 1.2.1.31). Catalysed by aldehyde dehydrogenase family 7 member A1: ALDH7A1.
  Cephalosporin C <=> (7R)-7-(5-Carboxy-5-oxopentanoyl)aminocephalosporinate. Cephalosporin C + H2O + Oxygen <=> (7R)-7-(5-Carboxy-5-oxopentanoyl)aminocephalosporinate + Ammonia + Hydrogen peroxide (R07400, EC 1.4.3.3). Catalysed by D-amino-acid oxidase: DAO (126041210).
  S-Adenosyl-L-methionine <=> S-Adenosylmethioninamine. S-Adenosyl-L-methionine + H+ <=> S-Adenosylmethioninamine + CO2 (R00178, EC 4.1.1.50). Catalysed by S-adenosylmethionine decarboxylase: AMD1 (126046014).
  L-Arginine <=> Urea + L-Ornithine. L-Arginine + H2O <=> L-Ornithine + Urea (R00551, EC 3.5.3.1). Catalysed by arginase: ARG2 (126049526).
  L-Arginine <=> L-Citrulline. 2 L-Arginine + 4 Oxygen + 3 NADPH + 3 H+ <=> 2 Nitric oxide + 2 L-Citrulline + 3 NADP+ + 4 H2O (R00557, EC 1.14.13.39). Catalysed by nitric-oxide synthase, brain: NOS1 (126041320); nitric-oxide synthase, inducible: NOS2 (126039417); nitric-oxide synthase, endothelial: NOS3 (126037657).
  L-Arginine <=> Agmatine. L-Arginine <=> Agmatine + CO2 (R00566, EC 4.1.1.19). Catalysed by arginine decarboxylase: AZIN2 (126046811).
  Propanoyl-CoA <=> (S)-Methylmalonyl-CoA. ATP + Propanoyl-CoA + HCO3- <=> ADP + Orthophosphate + (S)-Methylmalonyl-CoA (R01859, EC 6.4.1.3). Catalysed by propionyl-CoA carboxylase alpha subunit: PCCA (126045260); propionyl-CoA carboxylase beta subunit: PCCB (126039718).
  Isocitrate <=> 2-Oxoglutarate. Isocitrate + NAD+ <=> 2-Oxoglutarate + CO2 + NADH + H+ (R00709, EC 1.1.1.41). Catalysed by isocitrate dehydrogenase (NAD+): IDH3G (126035209), IDH3A (126044056), IDH3B (126051697).
  Isocitrate <=> Oxalosuccinate. Isocitrate + NADP+ <=> Oxalosuccinate + NADPH + H+ (R01899, EC 1.1.1.42). Catalysed by isocitrate dehydrogenase: IDH1 (126038285), IDH2 (126043590).
  Oxalosuccinate <=> 2-Oxoglutarate. Oxalosuccinate <=> 2-Oxoglutarate + CO2 (R00268, EC 1.1.1.42). Catalysed by isocitrate dehydrogenase: IDH1, IDH2.
  (S)-Malate <=> Fumarate. (S)-Malate <=> Fumarate + H2O (R01082, EC 4.2.1.2). Catalysed by fumarate hydratase, class II: FH (126051297).
  D-Glucose 1-phosphate <=> alpha-D-Glucose 6-phosphate (R00959, EC 5.4.2.2). Catalysed by phosphoglucomutase: PGM1 (126041578); phosphoglucomutase / phosphopentomutase: PGM2 (126052238).
  alpha-D-Glucose 6-phosphate <=> beta-D-Glucose 6-phosphate (R02739, EC 5.3.1.9). Catalysed by glucose-6-phosphate isomerase: GPI (126040838).
  beta-D-Glucose 6-phosphate <=> D-Glucono-1,5-lactone 6-phosphate. beta-D-Glucose 6-phosphate + NADP+ <=> D-Glucono-1,5-lactone 6-phosphate + NADPH + H+ (R02736, EC 1.1.1.363, 1.1.1.49). Catalysed by hexose-6-phosphate dehydrogenase: H6PD (126042575).
  D-Glucono-1,5-lactone 6-phosphate <=> 6-Phospho-D-gluconate. D-Glucono-1,5-lactone 6-phosphate + H2O <=> 6-Phospho-D-gluconate (R02035, EC 3.1.1.31). Catalysed by 6-phosphogluconolactonase: PGLS (126043231); hexose-6-phosphate dehydrogenase: H6PD.
  6-Phospho-D-gluconate <=> D-Ribulose 5-phosphate. 6-Phospho-D-gluconate + NADP+ <=> D-Ribulose 5-phosphate + CO2 + NADPH + H+ (R01528, EC 1.1.1.44). Catalysed by 6-phosphogluconate dehydrogenase: PGD (126046486).
  6-Phospho-D-gluconate <=> D-Ribulose 5-phosphate. 6-Phospho-D-gluconate + NAD+ <=> D-Ribulose 5-phosphate + CO2 + NADH + H+ (R10221, EC 1.1.1.343). Catalysed by 6-phosphogluconate dehydrogenase: PGD.
  alpha-D-Glucose 6-phosphate <=> beta-D-Fructose 6-phosphate (R02740, EC 5.3.1.9). Catalysed by glucose-6-phosphate isomerase: GPI.
  alpha-D-Glucose 6-phosphate <=> D-Fructose 6-phosphate (R13199, EC 5.3.1.9). Catalysed by glucose-6-phosphate isomerase: GPI.
  D-Glucose 1-phosphate <=> D-Glucose 6-phosphate (R08639, EC 5.4.2.2). Catalysed by phosphoglucomutase: PGM1.
  D-Glucose 6-phosphate <=> D-Glucose. ATP + D-Glucose <=> ADP + D-Glucose 6-phosphate (R00299, EC 2.7.1.1, 2.7.1.2). Catalysed by hexokinase: HK1 (126042703), 126043031, HK3 (126050777), 126051671; glucokinase: GCK (126051542).
  D-Glucono-1,5-lactone <=> D-Gluconic acid. D-Glucono-1,5-lactone + H2O <=> D-Gluconic acid (R01519, EC 3.1.1.17). Catalysed by gluconolactonase: 126052982, 126052983.
  D-Gluconic acid <=> 6-Phospho-D-gluconate. ATP + D-Gluconic acid <=> ADP + 6-Phospho-D-gluconate (R01737, EC 2.7.1.12). Catalysed by gluconokinase: IDNK (126036386).
  D-Glucose 6-phosphate <=> D-Glucose. D-Glucose 6-phosphate + H2O <=> D-Glucose + Orthophosphate (R00303, EC 3.1.3.9). Catalysed by glucose-6-phosphatase: G6PC3 (126036913), G6PC1 (126038241), G6PC2 (126038590).
  D-Glucose 6-phosphate <=> D-Fructose 6-phosphate (R00771, EC 5.3.1.9). Catalysed by glucose-6-phosphate isomerase: GPI.
  D-Glucose 6-phosphate <=> 1D-myo-Inositol 3-phosphate (R07324, EC 5.5.1.4). Catalysed by myo-inositol-1-phosphate synthase: ISYNA1 (126041881).
  1D-myo-Inositol 3-phosphate <=> myo-Inositol. 1D-myo-Inositol 3-phosphate + H2O <=> myo-Inositol + Orthophosphate (R01187, EC 3.1.3.25). Catalysed by myo-inositol-1(or 4)-monophosphatase: IMPA1 (126048400), IMPA2 (126051277).
  Starch <=> D-Glucose 1-phosphate. Starch + Orthophosphate <=> Amylose + D-Glucose 1-phosphate (R02111, EC 2.4.1.1). Catalysed by glycogen phosphorylase: PYGL (126050711), PYGB (126052625); glycogen debranching enzyme: AGL (126042062).
  Starch <=> Maltose + Dextrin. Starch <=> Dextrin + Maltose (R02112, EC 3.2.1.1). Catalysed by alpha-amylase: 126041559, 126041560.
  Maltodextrin <=> Maltose. Maltodextrin + H2O <=> Maltose (R11262, EC 3.2.1.1). Catalysed by alpha-amylase: 126041559, 126041560.
  Succinate <=> Succinyl-CoA. GTP + Succinate + CoA <=> GDP + Orthophosphate + Succinyl-CoA (R00432, EC 6.2.1.4). Catalysed by succinyl-CoA synthetase alpha subunit: SUCLG1 (126052007); succinyl-CoA synthetase beta subunit: SUCLA2 (126045252), SUCLG2 (126049831).
  Succinate <=> Succinyl-CoA. ITP + Succinate + CoA <=> IDP + Orthophosphate + Succinyl-CoA (R00727, EC 6.2.1.4). Catalysed by succinyl-CoA synthetase alpha subunit: SUCLG1; succinyl-CoA synthetase beta subunit: SUCLA2, SUCLG2.
  Succinate <=> Fumarate. Quinone + Succinate <=> Hydroquinone + Fumarate (R02164, EC 1.3.5.1). Catalysed by succinate dehydrogenase (ubiquinone) flavoprotein subunit: SDHA (126051295); succinate dehydrogenase (ubiquinone) iron-sulfur subunit: SDHB (126039802); succinate dehydrogenase (ubiquinone) cytochrome b560 subunit: SDHC (126040326); succinate dehydrogenase (ubiquinone) membrane anchor subunit: SDHD (126038204).
  L-Threonine <=> Glycine. L-Threonine <=> Glycine + Acetaldehyde (R00751, EC 4.1.2.48). Catalysed by threonine aldolase: 126043467.
  L-Threonine <=> 2-Oxobutanoate. L-Threonine <=> 2-Oxobutanoate + Ammonia (R00996, EC 4.3.1.19). Catalysed by threonine dehydratase: 126042566; L-serine/L-threonine ammonia-lyase: SDSL.
  Fe-coproporphyrin III <=> Coproporphyrin III. Fe-coproporphyrin III + 2 H+ <=> Coproporphyrin III + Fe2+ (R11329, EC 4.99.1.9). Catalysed by protoporphyrin/coproporphyrin ferrochelatase: FECH.
  Aminofructose 6-phosphate <=> Iminoerythrose 4-phosphate. Aminofructose 6-phosphate + D-Ribose 5-phosphate <=> Iminoerythrose 4-phosphate + Sedoheptulose 7-phosphate (R06590, EC 2.2.1.1). Catalysed by transketolase: TKT.
  Cadaverine <=> 5-Aminopentanal. Cadaverine + H2O + Oxygen <=> 5-Aminopentanal + Ammonia + Hydrogen peroxide (R06740, EC 1.4.3.21). Catalysed by primary-amine oxidase: AOC3.
  AMP <=> ADP. ADP + H2O <=> AMP + Orthophosphate (R00122, EC 3.6.1.5). Catalysed by apyrase: ENTPD1, ENTPD3, ENTPD8, 126052415, 126052447.
  AMP <=> ADP. ATP + AMP <=> 2 ADP (R00127, EC 2.7.4.3). Catalysed by adenylate kinase: AK5 (126042023), AK4 (126042379), AK2 (126046814), AK7 (126050639), AK1 (126052058), AK8 (126052279); adenylate kinase: AK6 (126035992); adenylate/nucleoside-diphosphate kinase: AK9.
  AMP <=> IMP. AMP + H2O <=> IMP + Ammonia (R00181, EC 3.5.4.6). Catalysed by AMP deaminase: AMPD3 (126047442), AMPD1 (126051883), AMPD2 (126052215).
  IMP <=> 1-(5'-Phosphoribosyl)-5-formamido-4-imidazolecarboxamide. IMP + H2O <=> 1-(5'-Phosphoribosyl)-5-formamido-4-imidazolecarboxamide (R01127, EC 3.5.4.10). Catalysed by phosphoribosylaminoimidazolecarboxamide formyltransferase / IMP cyclohydrolase: ATIC (126039296).
  IMP <=> Xanthosine 5'-phosphate. IMP + NAD+ + H2O <=> Xanthosine 5'-phosphate + NADH + H+ (R01130, EC 1.1.1.205). Catalysed by IMP dehydrogenase: IMPDH1 (126044303), IMPDH2 (126049671).
  Xanthosine 5'-phosphate <=> Xanthine. Xanthosine 5'-phosphate + Diphosphate <=> Xanthine + 5-Phospho-alpha-D-ribose 1-diphosphate (R02142, EC 2.4.2.8). Catalysed by hypoxanthine phosphoribosyltransferase: 126041188, HPRT1 (126049998).
  Xanthosine 5'-phosphate <=> Xanthosine. Xanthosine 5'-phosphate + H2O <=> Xanthosine + Orthophosphate (R02719, EC 3.1.3.5). Catalysed by 5'-nucleotidase: NT5M (126034102), NT5C2 (126042895), NT5C (126043597), NT5C1B (126046395), 126047290, NT5C1A (126047356), 126051488; 5'-nucleotidase: NT5E (126046124).
  Xanthosine <=> Xanthine. Xanthosine + Orthophosphate <=> Xanthine + alpha-D-Ribose 1-phosphate (R02297, EC 2.4.2.1). Catalysed by purine-nucleoside phosphorylase: PNP (126041187).
  AMP <=> ADP. Nucleoside triphosphate + AMP <=> NDP + ADP (R00333, EC 2.7.4.10). Catalysed by nucleoside-triphosphate--adenylate kinase: AK3 (126035987).
  L-Asparagine <=> L-Aspartate. L-Asparagine + H2O <=> L-Aspartate + Ammonia (R00485, EC 3.5.1.1). Catalysed by L-asparaginase / beta-aspartyl-peptidase: ASRGL1 (126046092).
  Sulfate <=> Adenylyl sulfate. ATP + Sulfate <=> Diphosphate + Adenylyl sulfate (R00529, EC 2.7.7.4). Catalysed by 3'-phosphoadenosine 5'-phosphosulfate synthase: PAPSS2 (126042671), PAPSS1 (126044985).
  L-Asparagine <=> L-Aspartate. ATP + L-Aspartate + L-Glutamine + H2O <=> AMP + Diphosphate + L-Asparagine + L-Glutamate (R00578, EC 6.3.5.4). Catalysed by asparagine synthase (glutamine-hydrolysing): ASNS (126037847).
  N-Acetylornithine <=> L-Ornithine. N-Acetylornithine + H2O <=> Acetate + L-Ornithine (R00669, EC 3.5.1.14). Catalysed by aminoacylase: ACY1 (126049948).
  (S)-Lactate <=> Pyruvate. (S)-Lactate + NAD+ <=> Pyruvate + NADH + H+ (R00703, EC 1.1.1.27). Catalysed by L-lactate dehydrogenase: LDHA (126046948), LDHB (126047786).
  Ethanol <=> Acetaldehyde. Ethanol + NADP+ <=> Acetaldehyde + NADPH + H+ (R00746, EC 1.1.1.2). Catalysed by alcohol dehydrogenase (NADP+): AKR1A1 (126041715).
  Ethanol <=> Acetaldehyde. Ethanol + NAD+ <=> Acetaldehyde + NADH + H+ (R00754, EC 1.1.1.1). Catalysed by S-(hydroxymethyl)glutathione dehydrogenase / alcohol dehydrogenase: 126044759; alcohol dehydrogenase 1/7: 126044754, 126044758.
  5-Phosphoribosylamine <=> 5-Phospho-alpha-D-ribose 1-diphosphate. 5-Phosphoribosylamine + Diphosphate + L-Glutamate <=> L-Glutamine + 5-Phospho-alpha-D-ribose 1-diphosphate + H2O (R01072, EC 2.4.2.14). Catalysed by amidophosphoribosyltransferase: PPAT (126035564).
  L-Leucine <=> 4-Methyl-2-oxopentanoate. L-Leucine + 2-Oxoglutarate <=> 4-Methyl-2-oxopentanoate + L-Glutamate (R01090, EC 2.6.1.42). Catalysed by branched-chain amino acid aminotransferase: 126034867, BCAT1.
  Butanoyl-CoA <=> Crotonoyl-CoA. Butanoyl-CoA + FAD <=> FADH2 + Crotonoyl-CoA (R01175, EC 1.3.3.6, 1.3.8.1, 1.3.8.7). Catalysed by acyl-CoA oxidase: ACOX3, ACOX1; butyryl-CoA dehydrogenase: ACADS (126040479); acyl-CoA dehydrogenase: ACADM (126042040); short-chain 2-methylacyl-CoA dehydrogenase: ACADSB (126042459).
  alpha-D-Glucose <=> beta-D-Glucose (R01602, EC 5.1.3.3). Catalysed by aldose 1-epimerase: GALM (126046034).
  beta-D-Glucose <=> beta-D-Glucose 6-phosphate. ATP + beta-D-Glucose <=> ADP + beta-D-Glucose 6-phosphate (R01600, EC 2.7.1.1, 2.7.1.2). Catalysed by hexokinase: HK1, 126043031, HK3, 126051671; glucokinase: GCK.
  beta-D-Glucose <=> beta-D-Glucose 6-phosphate. beta-D-Glucose + ADP <=> beta-D-Glucose 6-phosphate + AMP (R09086, EC 2.7.1.147). Catalysed by ADP-dependent glucokinase: ADPGK (126043649).
  alpha-D-Glucose <=> alpha-D-Glucose 6-phosphate. ATP + alpha-D-Glucose <=> ADP + alpha-D-Glucose 6-phosphate (R01786, EC 2.7.1.1, 2.7.1.2). Catalysed by hexokinase: HK1, 126043031, HK3, 126051671; glucokinase: GCK.
  (S)-3-Hydroxybutanoyl-CoA <=> Acetoacetyl-CoA. (S)-3-Hydroxybutanoyl-CoA + NAD+ <=> Acetoacetyl-CoA + NADH + H+ (R01975, EC 1.1.1.35). Catalysed by 3-hydroxyacyl-CoA dehydrogenase: HADH (126044964); enoyl-CoA hydratase / 3-hydroxyacyl-CoA dehydrogenase / 3,2-trans-enoyl-CoA isomerase: EHHADH (126039798).
  2-Hexaprenyl-3-methyl-5-hydroxy-6-methoxy-1,4-benzoquinone <=> Ubiquinone-6. 2-Hexaprenyl-3-methyl-5-hydroxy-6-methoxy-1,4-benzoquinone + S-Adenosyl-L-methionine <=> Ubiquinone-6 + S-Adenosyl-L-homocysteine (R02175, EC 2.1.1.64). Catalysed by polyprenyldihydroxybenzoate methyltransferase / 3-demethylubiquinol 3-O-methyltransferase: COQ3.
  Bilirubin <=> Bilirubin beta-diglucuronide. 2 UDP-glucuronate + Bilirubin <=> 2 UDP + Bilirubin beta-diglucuronide (R02389, EC 2.4.1.17). Catalysed by glucuronosyltransferase: 126038518, 126044679.
  Bilirubin beta-diglucuronide <=> D-Urobilinogen. Bilirubin beta-diglucuronide + 2 H2O + 3 Reduced acceptor <=> D-Urobilinogen + 2 D-Glucuronate + 3 Acceptor (R04979, EC 3.2.1.31). Catalysed by beta-glucuronidase: GUSB (126039122).
  Bilirubin <=> Biliverdin. Bilirubin + NAD+ <=> Biliverdin + NADH + H+ (R02391, EC 1.3.1.24). Catalysed by biliverdin reductase: BLVRA (126045462); biliverdin reductase / flavin reductase: BLVRB (126036625), 126037224.
  Bilirubin <=> Biliverdin. Bilirubin + NADP+ <=> Biliverdin + NADPH + H+ (R02393, EC 1.3.1.24). Catalysed by biliverdin reductase: BLVRA; biliverdin reductase / flavin reductase: BLVRB, 126037224.
  Prunasin <=> Mandelonitrile. Prunasin + H2O <=> Mandelonitrile + D-Glucose (R02558, EC 3.2.1.21). Catalysed by beta-glucosidase: 126046962.
  Long-chain acyl-CoA <=> Long-chain fatty acid. Long-chain acyl-CoA + H2O <=> Long-chain fatty acid + CoA (R09450, EC 3.1.2.2). Catalysed by acyl-coenzyme A thioesterase 1/2/4: DNAL1 (126049172), 126049174, 126049262; acyl-coenzyme A thioesterase THEM4: THEM4 (126041123); acyl-coenzyme A thioesterase 7: ACOT7 (126039955).
  Long-chain acyl-CoA <=> Long-chain alcohol. Long-chain acyl-CoA + 2 NADPH + 2 H+ <=> Long-chain alcohol + 2 NADP+ + CoA (R10104, EC 1.2.1.84). Catalysed by alcohol-forming fatty acyl-CoA reductase: FAR1 (126047527), FAR2 (126047798).
  Prunasin <=> Amygdalin. Prunasin + D-Glucose <=> Amygdalin + H2O (R02985, EC 3.2.1.21). Catalysed by beta-glucosidase: 126046962.
  (S)-3-Hydroxybutanoyl-CoA <=> Crotonoyl-CoA. (S)-3-Hydroxybutanoyl-CoA <=> Crotonoyl-CoA + H2O (R03026, EC 4.2.1.17). Catalysed by enoyl-CoA hydratase: ECHS1 (126043063); enoyl-CoA hydratase / 3-hydroxyacyl-CoA dehydrogenase / 3,2-trans-enoyl-CoA isomerase: EHHADH; enoyl-CoA hydratase / long-chain 3-hydroxyacyl-CoA dehydrogenase: HADHA (126046424).
  (S)-2-Methylbutanoyl-CoA <=> 2-Methylbut-2-enoyl-CoA. (S)-2-Methylbutanoyl-CoA + Acceptor <=> 2-Methylbut-2-enoyl-CoA + Reduced acceptor (R03172, EC 1.3.8.1, 1.3.8.5, 1.3.8.7). Catalysed by butyryl-CoA dehydrogenase: ACADS; acyl-CoA dehydrogenase: ACADM; short-chain 2-methylacyl-CoA dehydrogenase: ACADSB.
  Links (S)-2-Methylbutanoyl-CoA and CoA. (S)-2-Methylbutanoyl-CoA + Enzyme N6-(dihydrolipoyl)lysine <=> CoA + [Dihydrolipoyllysine-residue (2-methylpropanoyl)transferase] S-(2-methylbutanoyl)dihydrolipoyllysine (R03174, EC 2.3.1.168). Catalysed by 2-oxoisovalerate dehydrogenase E2 component (dihydrolipoyl transacylase): DBT (126042282).
  Lathosterol <=> 5alpha-Cholest-8-en-3beta-ol (R03353, EC 5.3.3.5). Catalysed by cholestenol Delta-isomerase: EBP.
  Calcidiol <=> Vitamin D3. Calcidiol + [Oxidized NADPH---hemoprotein reductase] + H2O <=> Vitamin D3 + [Reduced NADPH---hemoprotein reductase] + Oxygen (R03611, EC 1.14.14.24). Catalysed by vitamin D 25-hydroxylase: CYP2R1 (126046888).
  5-Phosphoribosylamine <=> 5'-Phosphoribosylglycinamide. ATP + 5-Phosphoribosylamine + Glycine <=> ADP + Orthophosphate + 5'-Phosphoribosylglycinamide (R04144, EC 6.3.4.13). Catalysed by phosphoribosylamine--glycine ligase / phosphoribosylglycinamide formyltransferase / phosphoribosylformylglycinamidine cyclo-ligase: 126053197, GART (126053198).
  5'-Phosphoribosylglycinamide <=> 5'-Phosphoribosyl-N-formylglycinamide. 10-Formyltetrahydrofolate + 5'-Phosphoribosylglycinamide <=> Tetrahydrofolate + 5'-Phosphoribosyl-N-formylglycinamide (R04325, EC 2.1.2.2). Catalysed by phosphoribosylamine--glycine ligase / phosphoribosylglycinamide formyltransferase / phosphoribosylformylglycinamidine cyclo-ligase: 126053197, GART.
  5'-Phosphoribosyl-N-formylglycinamide <=> 2-(Formamido)-N1-(5'-phosphoribosyl)acetamidine. ATP + 5'-Phosphoribosyl-N-formylglycinamide + L-Glutamine + H2O <=> ADP + Orthophosphate + 2-(Formamido)-N1-(5'-phosphoribosyl)acetamidine + L-Glutamate (R04463, EC 6.3.5.3). Catalysed by phosphoribosylformylglycinamidine synthase: PFAS (126037045).
  2-(Formamido)-N1-(5'-phosphoribosyl)acetamidine <=> Aminoimidazole ribotide. ATP + 2-(Formamido)-N1-(5'-phosphoribosyl)acetamidine <=> ADP + Orthophosphate + Aminoimidazole ribotide (R04208, EC 6.3.3.1). Catalysed by phosphoribosylamine--glycine ligase / phosphoribosylglycinamide formyltransferase / phosphoribosylformylglycinamidine cyclo-ligase: 126053197, GART.
  1-(5-Phospho-D-ribosyl)-5-amino-4-imidazolecarboxylate <=> Aminoimidazole ribotide. 1-(5-Phospho-D-ribosyl)-5-amino-4-imidazolecarboxylate <=> Aminoimidazole ribotide + CO2 (R04209, EC 4.1.1.21). Catalysed by phosphoribosylaminoimidazole carboxylase / phosphoribosylaminoimidazole-succinocarboxamide synthase: 126035542, 126035563.
  1-(5-Phospho-D-ribosyl)-5-amino-4-imidazolecarboxylate <=> 1-(5'-Phosphoribosyl)-5-amino-4-(N-succinocarboxamide)-imidazole. ATP + 1-(5-Phospho-D-ribosyl)-5-amino-4-imidazolecarboxylate + L-Aspartate <=> ADP + Orthophosphate + 1-(5'-Phosphoribosyl)-5-amino-4-(N-succinocarboxamide)-imidazole (R04591, EC 6.3.2.6). Catalysed by phosphoribosylaminoimidazole carboxylase / phosphoribosylaminoimidazole-succinocarboxamide synthase: 126035542, 126035563.
  1-(5'-Phosphoribosyl)-5-amino-4-(N-succinocarboxamide)-imidazole <=> 1-(5'-Phosphoribosyl)-5-amino-4-imidazolecarboxamide. 1-(5'-Phosphoribosyl)-5-amino-4-(N-succinocarboxamide)-imidazole <=> Fumarate + 1-(5'-Phosphoribosyl)-5-amino-4-imidazolecarboxamide (R04559, EC 4.3.2.2). Catalysed by adenylosuccinate lyase: ADSL (126047821).
  1-(5'-Phosphoribosyl)-5-amino-4-imidazolecarboxamide <=> 1-(5'-Phosphoribosyl)-5-formamido-4-imidazolecarboxamide. 10-Formyltetrahydrofolate + 1-(5'-Phosphoribosyl)-5-amino-4-imidazolecarboxamide <=> Tetrahydrofolate + 1-(5'-Phosphoribosyl)-5-formamido-4-imidazolecarboxamide (R04560, EC 2.1.2.3). Catalysed by phosphoribosylaminoimidazolecarboxamide formyltransferase / IMP cyclohydrolase: ATIC.
  (2S,3S)-3-Hydroxy-2-methylbutanoyl-CoA <=> 2-Methylacetoacetyl-CoA. (2S,3S)-3-Hydroxy-2-methylbutanoyl-CoA + NAD+ <=> 2-Methylacetoacetyl-CoA + NADH + H+ (R04203, EC 1.1.1.178, 1.1.1.35). Catalysed by 3-hydroxyacyl-CoA dehydrogenase: HADH; enoyl-CoA hydratase / 3-hydroxyacyl-CoA dehydrogenase / 3,2-trans-enoyl-CoA isomerase: EHHADH; 3-hydroxyacyl-CoA dehydrogenase / 3-hydroxy-2-methylbutyryl-CoA dehydrogenase: HSD17B10 (126035190).
  (2S,3S)-3-Hydroxy-2-methylbutanoyl-CoA <=> 2-Methylbut-2-enoyl-CoA. (2S,3S)-3-Hydroxy-2-methylbutanoyl-CoA <=> 2-Methylbut-2-enoyl-CoA + H2O (R04204, EC 4.2.1.17). Catalysed by enoyl-CoA hydratase: ECHS1; enoyl-CoA hydratase / 3-hydroxyacyl-CoA dehydrogenase / 3,2-trans-enoyl-CoA isomerase: EHHADH; enoyl-CoA hydratase / long-chain 3-hydroxyacyl-CoA dehydrogenase: HADHA.
  Lathosterol <=> 7-Dehydrocholesterol. Lathosterol + 2 Ferrocytochrome b5 + Oxygen + 2 H+ <=> 7-Dehydrocholesterol + 2 Ferricytochrome b5 + 2 H2O (R07215, EC 1.14.19.20). Catalysed by Delta7-sterol 5-desaturase: SC5D.
  1,7-Dimethylxanthine <=> 5-Acetylamino-6-formylamino-3-methyluracil (R07940, EC 2.3.1.5). Catalysed by arylamine N-acetyltransferase: 126041009, 126041010, 126041011.
  1,7-Dimethylxanthine <=> 1,7-Dimethyluric acid. 1,7-Dimethylxanthine + Oxygen + H2O <=> 1,7-Dimethyluric acid + Hydrogen peroxide (R07977, EC 1.17.3.2). Catalysed by xanthine dehydrogenase/oxidase: XDH (126052813).
  alpha-D-Glucose <=> alpha-D-Glucose 6-phosphate. alpha-D-Glucose + ADP <=> alpha-D-Glucose 6-phosphate + AMP (R09085, EC 2.7.1.147). Catalysed by ADP-dependent glucokinase: ADPGK.
  Very-long-chain (3R)-3-hydroxyacyl-CoA <=> Very-long-chain 3-oxoacyl-CoA. Very-long-chain (3R)-3-hydroxyacyl-CoA + NADP+ <=> Very-long-chain 3-oxoacyl-CoA + NADPH + H+ (R10826, EC 1.1.1.330). Catalysed by 17beta-estradiol 17-dehydrogenase / very-long-chain 3-oxoacyl-CoA reductase: HSD17B12 (126049420).
  Very-long-chain (3R)-3-hydroxyacyl-CoA <=> Very-long-chain trans-2,3-dehydroacyl-CoA. Very-long-chain (3R)-3-hydroxyacyl-CoA <=> Very-long-chain trans-2,3-dehydroacyl-CoA + H2O (R10827, EC 4.2.1.134). Catalysed by very-long-chain (3R)-3-hydroxyacyl-CoA dehydratase: HACD4 (126036596), HACD1 (126037873), HACD2 (126040152), HACD3 (126044053).
  Very-long-chain trans-2,3-dehydroacyl-CoA <=> Very-long-chain acyl-CoA. Very-long-chain acyl-CoA + NADP+ <=> Very-long-chain trans-2,3-dehydroacyl-CoA + NADPH + H+ (R10828, EC 1.3.1.93). Catalysed by very-long-chain enoyl-CoA reductase: 126041536, TECR (126042711).
  UDP-glucose <=> D-Glucose 1-phosphate. UDP-glucose + H2O <=> UMP + D-Glucose 1-phosphate (R00287, EC 3.6.1.9). Catalysed by ectonucleotide pyrophosphatase/phosphodiesterase family member 1/3: ENPP1 (126038969), ENPP3 (126038985).
  UDP-glucose <=> D-Glucose 1-phosphate. UTP + D-Glucose 1-phosphate <=> Diphosphate + UDP-glucose (R00289, EC 2.7.7.9). Catalysed by UTP--glucose-1-phosphate uridylyltransferase: UGP2 (126038261).
  UDP-glucose <=> Amylose. UDP-glucose + Amylose <=> UDP + Amylose (R00292, EC 2.4.1.11). Catalysed by glycogen synthase: GYS2 (126047781); glycogenin: GYG1 (126039142), GYG2 (126053017).
  D-Fructose <=> D-Fructose 6-phosphate. ATP + D-Fructose <=> ADP + D-Fructose 6-phosphate (R00760, EC 2.7.1.1). Catalysed by hexokinase: HK1, 126043031, HK3, 126051671.
  Sucrose <=> D-Fructose. Sucrose + H2O <=> D-Fructose + D-Glucose (R00801, EC 3.2.1.20). Catalysed by maltase-glucoamylase: SI (126039338), 126052726; lysosomal alpha-glucosidase: 126034169, GAA (126043904); neutral alpha-glucosidase C: GANC (126049146).
  (S)-3-Methyl-2-oxopentanoic acid + Enzyme N6-(lipoyl)lysine <=> [Dihydrolipoyllysine-residue (2-methylpropanoyl)transferase] S-(2-methylbutanoyl)dihydrolipoyllysine + CO2 (R04225, EC 1.2.4.4). Catalysed by 2-oxoisovalerate dehydrogenase E1 component subunit alpha: BCKDHA (126037483); 2-oxoisovalerate dehydrogenase E1 component subunit beta: BCKDHB (126046103).
  Episterol + 2 Ferrocytochrome b5 + Oxygen + 2 H+ <=> 5,7,24(28)-Ergostatrienol + 2 Ferricytochrome b5 + 2 H2O (R07505). Catalysed by Delta7-sterol 5-desaturase: SC5D.
  Enzyme N6-(dihydrolipoyl)lysine + NAD+ <=> Enzyme N6-(lipoyl)lysine + NADH + H+ (R07618, EC 1.8.1.4). Catalysed by dihydrolipoyl dehydrogenase: DLD.

Other genes on the map:
  PDHX (126049176): dihydrolipoamide dehydrogenase-binding protein of pyruvate dehydrogenase complex [K13997]
  BPNT2 (126047289): Golgi-resident adenosine 3',5'-bisphosphate 3'-phosphatase [K15759; EC 3.1.3.7]

This pathway is Biosynthesis of secondary metabolites - Astur gentilis (Northern goshawk).
KEGG pathway agen01110

Modules complete in this genome:
  C10-C20 isoprenoid biosynthesis, non-plant eukaryotes (M00367)
  C5 isoprenoid biosynthesis, mevalonate pathway (M00095)
  Heme biosynthesis, animals and fungi, glycine => heme (M00868)
